One subsystem of GCA_002925905.1 (dienerlab/2026_strain_course), a genome-scale metabolic model of an organism or community that the file does not name: 21 reactions and 24 genes.

1. L-Tyrosine:tRNA(Tyr) ligase (AMP-forming), EC 6.1.1.1
   ATP + L-Tyrosine + tRNA(Tyr) <=> PPi + H+ + AMP + L-Tyrosyl-tRNA(Tyr)  (cytosol)
   Genes: PRDB01000006_1_68

2. L-Alanine:tRNA(Ala) ligase (AMP-forming), EC 6.1.1.7
   ATP + L-Alanine + tRNA(Ala) <=> PPi + H+ + AMP + L-Alanyl-tRNA  (cytosol)
   Genes: PRDB01000005_1_37

3. L-Arginine:tRNA(Arg) ligase (AMP-forming), EC 6.1.1.19
   ATP + L-Arginine + tRNA(Arg) <=> PPi + H+ + AMP + L-Arginyl-tRNA  (cytosol)
   Genes: PRDB01000002_1_433

4. L-Aspartate:tRNAAsn ligase (AMP-forming), EC 6.1.1.23, 6.1.1.12
   ATP + L-Aspartate + tRNA(Asn) => PPi + H+ + AMP + Asp-tRNA(Asn)  (cytosol)
   Genes: PRDB01000002_1_412

5. L-Asparagine:tRNA(Asn) ligase (AMP-forming), EC 6.1.1.22
   ATP + L-Asparagine + tRNA(Asn) <=> PPi + H+ + AMP + Asn-tRNA(Asn)  (cytosol)
   Genes: PRDB01000017_1_81

6. L-Cysteine:tRNA(Cys) ligase (AMP-forming), EC 6.1.1.16
   ATP + L-Cysteine + tRNA(Cys) <=> PPi + H+ + AMP + L-Cysteinyl-tRNA(Cys)  (cytosol)
   Genes: PRDB01000010_1_184

7. L-Glutamine:tRNA(Gln) ligase (AMP-forming), EC 6.1.1.18
   ATP + L-Glutamine + tRNA(Gln) <=> PPi + H+ + AMP + Gln-tRNA(Gln)  (cytosol)
   Genes: PRDB01000008_1_72

8. Glycine:tRNA(Gly) ligase (AMP-forming), EC 6.1.1.14
   ATP + Glycine + tRNA(Gly) => PPi + H+ + AMP + Glycyl-tRNA(Gly)  (cytosol)
   Genes: PRDB01000001_1_19 and PRDB01000001_1_20

9. L-Histidine:tRNA(His) ligase (AMP-forming), EC 6.1.1.21
   ATP + L-Histidine + tRNA(His) <=> PPi + H+ + AMP + L-Histidyl-tRNA(His)  (cytosol)
   Genes: PRDB01000014_1_68

10. L-Isoleucine:tRNA(Ile) ligase (AMP-forming), EC 6.1.1.5
   ATP + L-Isoleucine + tRNA(Ile) => PPi + H+ + AMP + L-Isoleucyl-tRNA(Ile)  (cytosol)
   Genes: PRDB01000001_1_753 or PRDB01000001_1_975

11. L-Leucine:tRNA(Leu) ligase (AMP-forming), EC 6.1.1.4
   ATP + L-Leucine + tRNA(Leu) <=> PPi + H+ + AMP + L-Leucyl-tRNA  (cytosol)
   Genes: PRDB01000008_1_93

12. L-Methionine:tRNAMet ligase (AMP-forming), EC 6.1.1.10
   ATP + L-Methionine + tRNA(Met) <=> PPi + H+ + AMP + L-Methionyl-tRNA  (cytosol)
   Genes: PRDB01000009_1_232

13. L-Phenylalanine:tRNA(Ala) ligase (AMP-forming), EC 6.1.1.20
   ATP + L-Phenylalanine + tRNA(Phe) <=> PPi + H+ + AMP + L-Phenylalanyl-tRNA(Phe)  (cytosol)
   Genes: PRDB01000002_1_199 and PRDB01000002_1_200

14. L-Proline:tRNA(Pro) ligase (AMP-forming), EC 6.1.1.15
   ATP + L-Proline + tRNA(Pro) <=> PPi + 2 H+ + AMP + L-Prolyl-tRNA(Pro)  (cytosol)
   Genes: PRDB01000001_1_1177

15. L-Serine:tRNA(Ser) ligase (AMP-forming), EC 6.1.1.11
   ATP + L-Serine + tRNA(Ser) <=> PPi + 2 H+ + AMP + L-Seryl-tRNA(Ser)  (cytosol)
   Genes: PRDB01000017_1_43

16. L-Threonine:tRNA(Thr) ligase (AMP-forming), EC 6.1.1.3
   ATP + L-Threonine + tRNA(Thr) <=> PPi + 2 H+ + AMP + L-Threonyl-tRNA(Thr)  (cytosol)
   Genes: PRDB01000002_1_204

17. L-Tryptophan -tRNA(Trp) ligase (AMP-forming), EC 6.1.1.2
   ATP + L-Tryptophan + tRNA(Trp) => PPi + H+ + AMP + L-Tryptophanyl-tRNA(Trp)  (cytosol)
   Genes: PRDB01000001_1_816 or PRDB01000004_1_397

18. L-Valine:tRNAVal ligase (AMP-forming), EC 6.1.1.9
   ATP + L-Valine + tRNA(Val) <=> PPi + H+ + AMP + L-Valyl-tRNA(Val)  (cytosol)
   Genes: PRDB01000001_1_753 or PRDB01000001_1_975

19. L-Aspartate:tRNA(Asp) ligase (AMP-forming), EC 6.1.1.23, 6.1.1.12
   ATP + L-Aspartate + tRNA(Asp) <=> PPi + H+ + AMP + L-Aspartyl-tRNA(Asp)  (cytosol)
   Genes: PRDB01000002_1_412

20. L-Glutamate:tRNA(Glu) ligase (AMP-forming), EC 6.1.1.17
   ATP + L-Glutamate + tRNA-Glu => PPi + H+ + AMP + L-Glutamyl-tRNA-Glu  (cytosol)
   Genes: PRDB01000009_1_11

21. Lysyl-tRNA synthetase, EC 6.1.1.6
   ATP + L-Lysine + tRNA(Lys) <=> PPi + H+ + AMP + L-Lysine-tRNA (Lys)  (cytosol)
   Genes: PRDB01000010_1_202 or PRDB01000015_1_34

Genes: PRDB01000006_1_68, PRDB01000005_1_37, PRDB01000002_1_433, PRDB01000002_1_412, PRDB01000017_1_81, PRDB01000010_1_184, PRDB01000008_1_72, PRDB01000001_1_19, PRDB01000001_1_20, PRDB01000014_1_68, PRDB01000001_1_753, PRDB01000001_1_975, PRDB01000008_1_93, PRDB01000009_1_232, PRDB01000002_1_199, PRDB01000002_1_200, PRDB01000001_1_1177, PRDB01000017_1_43, PRDB01000002_1_204, PRDB01000001_1_816, PRDB01000004_1_397, PRDB01000009_1_11, PRDB01000010_1_202, PRDB01000015_1_34

Subsystem: tRNA charging